AGORA2 Streptococcus agalactiae MRI Z1 206: Purine synthesis
Organism: Streptococcus agalactiae MRI Z1 206
11 reactions and 11 genes.

- N6-(1,2-Dicarboxyethyl)-AMP ⇌ AMP + Fumarate in the cytosol. adenylsuccinate lyase (EC 4.3.2.2), encoded by (WP_000572890.1 or SAG0119_RS0107760) or (WP_000572890.1 or SAG0119_RS0107760).
- (S)-2-[5-Amino-1-(5-phospho-D-ribosyl)imidazole-4-carboxamido]succinate ⇌ 5-Amino-1-(5-Phospho-D-ribosyl)imidazole-4-carboxamide + Fumarate in the cytosol. adenylosuccinate lyase (EC 4.3.2.2), encoded by (WP_000572890.1 or SAG0119_RS0107760) or (SAG0119_RS0107760 or WP_000572890.1).
- 10-Formyltetrahydrofolate + 5-Amino-1-(5-Phospho-D-ribosyl)imidazole-4-carboxamide ⇌ 5-Formamido-1-(5-phospho-D-ribosyl)imidazole-4-carboxamide + 5,6,7,8-Tetrahydrofolate in the cytosol. Phosphoribosylaminoimidazolecarboxamide Formyltransferase (EC 2.1.2.3), encoded by 1154843.3.1519_12.peg.
- Water + IMP ⇌ 5-Formamido-1-(5-phospho-D-ribosyl)imidazole-4-carboxamide in the cytosol. IMP Cyclohydrolase (EC 2.1.2.3, 3.5.4.10), encoded by 1154843.3.1519_12.peg.
- L-glutamine + Water + 5-Phospho-alpha-D-ribose 1-diphosphate → L-glutamate + Diphosphate + 5-Phospho-beta-D-ribosylamine in the cytosol. Glutamine Phosphoribosyldiphosphate Amidotransferase (EC 2.4.2.14), encoded by 1154843.3.1515.peg.
- ATP + Glycine + 5-Phospho-beta-D-ribosylamine → ADP + N1-(5-Phospho-D-ribosyl)glycinamide + proton + hydrogenphosphate in the cytosol. phosphoribosylglycinamide synthetase (EC 6.3.4.13), encoded by 1154843.3.1532.peg.
- 10-Formyltetrahydrofolate + N1-(5-Phospho-D-ribosyl)glycinamide → N2-Formyl-N1-(5-phospho-D-ribosyl)glycinamide + proton + 5,6,7,8-Tetrahydrofolate in the cytosol. phosphoribosylglycinamide formyltransferase, irreversible (EC 2.1.2.2), encoded by 1154843.3.1517_3.peg.
- ATP + N2-Formyl-N1-(5-phospho-D-ribosyl)glycinamide + L-glutamine + Water → ADP + 2-(Formamido)-N1-(5-phospho-D-ribosyl)acetamidine + L-glutamate + proton + hydrogenphosphate in the cytosol. Phosphoribosylformylglycinamidine Synthase (EC 6.3.5.3), encoded by 1154843.3.1514_5_6.peg or 1154843.3.1514_5_6.peg.
- ATP + 2-(Formamido)-N1-(5-phospho-D-ribosyl)acetamidine → ADP + 5-amino-1-(5-phospho-D-ribosyl)imidazole + 2 proton + hydrogenphosphate in the cytosol. phosphoribosylaminoimidazole synthase (EC 6.3.3.1), encoded by 1154843.3.1516_8.peg.
- 5-amino-1-(5-phospho-D-ribosyl)imidazole + ATP + Bicarbonate → 5-amino-1-(5-phospho-D-ribosyl)imidazole-4-carboxylate + ADP + proton + hydrogenphosphate in the cytosol. Phosphoribosylaminoimidazole carboxylase (EC 4.1.1.21), encoded by 1154843.3.1533_22.peg or 1154843.3.1534_15.peg.
- 5-amino-1-(5-phospho-D-ribosyl)imidazole-4-carboxylate + L-aspartate + ATP → (S)-2-[5-Amino-1-(5-phospho-D-ribosyl)imidazole-4-carboxamido]succinate + ADP + proton + hydrogenphosphate in the cytosol. phosphoribosylaminoimidazolesuccinocarboxamide synthase (EC 6.3.2.6), encoded by 1154843.3.1513_10.peg.

Genes: WP_000572890.1, SAG0119_RS0107760, 1154843.3.1519_12.peg, 1154843.3.1533_22.peg, 1154843.3.1534_15.peg, 1154843.3.1517_3.peg, 1154843.3.1515.peg, 1154843.3.1532.peg, 1154843.3.1516_8.peg, 1154843.3.1513_10.peg, 1154843.3.1514_5_6.peg